Results_151012_ethanol_0.25_iMM904_NADcorrected_1127_FTHFLm (tlawrence3/Tasmanian-Devil): Methylglyoxal Metabolism
Organism: Saccharomyces cerevisiae S288C
3 reactions and 2 genes.
The model file names no subsystems; reactions are grouped by the subsystem or pathway that their identifiers have in BiGG, VMH, KEGG or MetaCyc, so a group may be only a fragment of its pathway.

reaction | equation | compartment | EC | gene rule | PMID
Methylglyoxal synthase | Dihydroxyacetone_phosphate => Methylglyoxal + Phosphate | cytosol | 4.2.3.3 | - | -
Lactoylglutathione lyase | Reduced_glutathione + Methylglyoxal => R S Lactoylglutathione | cytosol | 4.4.1.5 | GLO1 | -
Hydroxyacylglutathione hydrolase | H2O + R S Lactoylglutathione => Reduced_glutathione + H + D_Lactate | cytosol | 3.1.2.6 | GLO2 | -